Path2Models BMID000000140566: Drug metabolism - cytochrome P450
Organism: Bos taurus
48 reactions and 67 genes.
The model assigns no subsystems; reactions are grouped by the KEGG pathway of their KEGG reaction, so a group may be only a fragment of its pathway. Arrows are two-way because the pipeline did not curate directions.

- Hydroxytamoxifen <=> Endoxifen in the intracellular. R08269 (EC 1.14.14.1), encoded by CYP3A28 or CYP3A74 or CYP3A76.
- H2O + NADP(+) + Endoxifen <=> H(+) + dioxygen + NADPH + N-Desmethyltamoxifen in the intracellular. R08270 (EC 1.14.14.1), encoded by CYP2D6 or CYP2D43.
- H2O + NADP(+) + alpha-Hydroxy-N-desmethyltamoxifen <=> H(+) + dioxygen + NADPH + N-Desmethyltamoxifen in the intracellular. R08274 (EC 1.14.14.1), encoded by CYP3A28 or CYP3A74 or CYP3A76.
- tamoxifen <=> N-Desmethyltamoxifen in the intracellular. R08268 (EC 1.14.14.1), encoded by CYP3A28 or CYP3A74 or CYP3A76.
- N-Desmethyltamoxifen <=> N,N-Didesmethyltamoxifen in the intracellular. R08272 (EC 1.14.14.1), encoded by CYP3A28 or CYP3A74 or CYP3A76.
- H(+) + H2O + tamoxifen N-oxide + NADP(+) <=> H(+) + tamoxifen + dioxygen + NADPH in the intracellular. tamoxifen,NADPH:oxygen oxidoreductase (N-oxide-forming) (EC 1.14.13.8), encoded by 100849673 or FMO3 or FMO2 or FMO1 or LOC517828 or FMO4 or FMO5.
- H2O + NADP(+) + alpha-Hydroxytamoxifen <=> H(+) + tamoxifen + dioxygen + NADPH in the intracellular. R08271 (EC 1.14.14.1), encoded by CYP3A28 or CYP3A74 or CYP3A76.
- H2O + NADP(+) + Hydroxytamoxifen <=> H(+) + tamoxifen + dioxygen + NADPH in the intracellular. R08267 (EC 1.14.14.1), encoded by CYP2D6 or CYP2D43.
- H2O + NADP(+) + 3-Hydroxylidocaine <=> H(+) + dioxygen + NADPH + Lidocaine in the intracellular. R08294 (EC 1.14.14.1), encoded by CYP3A28 or CYP3A74 or CYP3A76 or CYP1A2.
- Lidocaine <=> Monoethylglycinexylidide in the intracellular. R08293 (EC 1.14.14.1), encoded by CYP3A28 or CYP3A74 or CYP3A76 or CYP1A2.
- H2O + NADP(+) + 4-Hydroxyifosfamide <=> H(+) + dioxygen + ifosfamide + NADPH in the intracellular. R08285 (EC 1.14.14.1), encoded by CYP3A28 or CYP3A74 or CYP3A76 or CYP2B6 or CYP2B39 or CYP2C23 or CYP2C90.
- chloroacetaldehyde + Dechloroethylcyclophosphamide <=> ifosfamide in the intracellular. R08286 (EC 1.14.14.1), encoded by CYP3A28 or CYP3A74 or CYP3A76 or CYP2B6 or CYP2B39.
- chloroacetaldehyde + 2-Dechloroethylifosfamide <=> ifosfamide in the intracellular. R08287 (EC 1.14.14.1), encoded by CYP3A28 or CYP3A74 or CYP3A76 or CYP2B6 or CYP2B39.
- H2O + 4-hydroxycyclophosphamide + NADP(+) <=> H(+) + cyclophosphamide + dioxygen + NADPH in the intracellular. R08275 (EC 1.14.14.1), encoded by CYP3A28 or CYP3A74 or CYP3A76 or CYP2B6 or CYP2B39 or CYP2C23 or CYP2C90.
- chloroacetaldehyde + Dechloroethylcyclophosphamide <=> cyclophosphamide in the intracellular. R08276 (EC 1.14.14.1), encoded by CYP3A28 or CYP3A74 or CYP3A76.
- codeine(1+) + a reduced flavoprotein + dioxygen <=> morphine(1+) + H2O + an oxidized flavoprotein + formaldehyde in the intracellular. R03697 (EC 1.14.14.1), encoded by CYP2D6 or CYP2D43.
- H(+) + UDP + Morphine-3-glucuronide <=> morphine(1+) + UDP-alpha-D-glucuronate(3-) in the intracellular. R08262 (EC 2.4.1.17), encoded by LOC100138004 or LOC100138908 or LOC100140261 or LOC100296421 or UGT1A6 or UGT2A1 or MGC152010 or LOC530553 or UGT2B10 or LOC540615 or LOC615303 or UGT1A1.
- H(+) + UDP + Morphine-6-glucuronide <=> morphine(1+) + UDP-alpha-D-glucuronate(3-) in the intracellular. R08263 (EC 2.4.1.17), encoded by LOC100138004 or LOC100138908 or LOC100140261 or LOC100296421 or UGT1A6 or UGT2A1 or MGC152010 or LOC530553 or UGT2B10 or LOC540615 or LOC615303 or UGT1A1.
- H(+) + Codeine-6-glucuronide + UDP <=> codeine(1+) + UDP-alpha-D-glucuronate(3-) in the intracellular. R08261 (EC 2.4.1.17), encoded by LOC100138004 or LOC100138908 or LOC100140261 or LOC100296421 or UGT1A6 or UGT2A1 or MGC152010 or LOC530553 or UGT2B10 or LOC540615 or LOC615303 or UGT1A1.
- H2O + an oxidized flavoprotein + formaldehyde + Norcodeine <=> codeine(1+) + a reduced flavoprotein + dioxygen in the intracellular. R08264 (EC 1.14.14.1), encoded by CYP3A28 or CYP3A74 or CYP3A76.
- H2O + NADP(+) + 4-OH-VPA <=> H(+) + valproate + dioxygen + NADPH in the intracellular. R08325 (EC 1.14.14.1), encoded by CYP2B6 or CYP2B39 or CYP2C23 or CYP2C90 or CYP2A13.
- valproate <=> 4-Ene-VPA in the intracellular. R08324 (EC 1.14.14.1), encoded by CYP2B6 or CYP2B39 or CYP2C23 or CYP2C90 or CYP2A13.
- H2O + NADP(+) + 5-OH-VPA <=> H(+) + valproate + dioxygen + NADPH in the intracellular. R08326 (EC 1.14.14.1), encoded by CYP2B6 or CYP2B39 or CYP2C23 or CYP2C90 or CYP2A13.
- H2O + NADP(+) + 3-OH-VPA <=> H(+) + valproate + dioxygen + NADPH in the intracellular. R08327 (EC 1.14.14.1), encoded by CYP2A13.
- H2O + NADP(+) + Carbamazepine-10,11-epoxide <=> H(+) + dioxygen + carbamazepine + NADPH in the intracellular. R08312 (EC 1.14.14.1), encoded by CYP3A28 or CYP3A74 or CYP3A76 or CYP2C23 or CYP2C90.
- H2O + NADP(+) + 3-Hydroxycarbamazepine <=> H(+) + dioxygen + carbamazepine + NADPH in the intracellular. R08313 (EC 1.14.14.1), encoded by CYP3A28 or CYP3A74 or CYP3A76 or CYP2B6 or CYP2B39.
- H2O + dioxygen + Citalopram <=> hydrogen peroxide + Citalopram aldehyde + dimethylaminium in the intracellular. Citalopram:oxygen oxidoreductase(deaminating)(flavin-containing) (EC 1.4.3.4), encoded by MAOA or MAOB.
- H2O + dioxygen + Demethylcitalopram <=> hydrogen peroxide + methylammonium + Citalopram aldehyde in the intracellular. Demethylcitalopram:oxygen oxidoreductase(deaminating)(flavin-containing) (EC 1.4.3.4), encoded by MAOA or MAOB.
- H2O + dioxygen + Didemethylcitalopram <=> NH4(+) + hydrogen peroxide + Citalopram aldehyde in the intracellular. didemethylcitalopram:oxygen oxidoreductase(deaminating)(flavin-containing) (EC 1.4.3.4), encoded by MAOA or MAOB.
- H2O + Citalopram aldehyde + dioxygen <=> H(+) + hydrogen peroxide + Citalopram propionic acid in the intracellular. citalopram aldehyde:oxygen oxidoreductase (EC 1.2.3.1), encoded by AOX1 or AOX4 or AOX2.
- H(+) + dioxygen + felbamate + NADPH <=> p-Hydroxyfelbamate + H2O + NADP(+) in the intracellular. R08303 (EC 1.14.14.1), encoded by CYP3A28 or CYP3A74 or CYP3A76 or CYP2E1.
- H2O + Aldophosphamide + NADP(+) <=> H(+) + H(+) + NADPH + Carboxyphosphamide in the intracellular. carboxyphosphamide:NADP+ oxidoreductase (EC 1.2.1.5), encoded by ALDH3A1 or ALDH1A3 or LOC508879 or ALDH3B1.
- H2O + Aldophosphamide + NAD(+) <=> H(+) + H(+) + NADH(2-) + Carboxyphosphamide in the intracellular. carboxyphosphamide:NAD+ oxidoreductase (EC 1.2.1.5), encoded by ALDH3A1 or ALDH1A3 or LOC508879 or ALDH3B1.
- H(+) + NADH(2-) + Aldophosphamide <=> Alcophosphamide + NAD(+) in the intracellular. alcophosphamide:NAD+ oxidoreductase (EC 1.1.1.1), encoded by ADH5 or ADH1C or ADH6 or ADH4 or ADH7.
- H(+) + NADH(2-) + 3-Carbamoyl-2-phenylpropionaldehyde <=> 2-Phenyl-1,3-propanediol monocarbamate + NAD(+) in the intracellular. 2-phenyl-1,3-propanediol monocarbamate:NAD+ oxidoreductase (EC 1.1.1.1), encoded by ADH5 or ADH1C or ADH6 or ADH4 or ADH7.
- H(+) + NADH(2-) + 5-Phenyl-1,3-oxazinane-2,4-dione <=> 4-Hydroxy-5-phenyltetrahydro-1,3-oxazin-2-one + NAD(+) in the intracellular. 4-hydroxy-5-phenyltetrahydro-1,3-oxazin-2-one:NAD+ oxidoreductase (EC 1.1.1.1), encoded by ADH5 or ADH1C or ADH6 or ADH4 or ADH7.
- H2O + 3-Carbamoyl-2-phenylpropionaldehyde + NAD(+) <=> H(+) + H(+) + NADH(2-) + 3-Carbamoyl-2-phenylpropionic acid in the intracellular. 3-carbamoyl-2-phenylpropionaldehyde:NAD+ oxidoreductase (EC 1.2.1.5), encoded by ALDH3A1 or ALDH1A3 or LOC508879 or ALDH3B1.
- H2O + NADP(+) + 2-Hydroxyfelbamate <=> H(+) + dioxygen + felbamate + NADPH in the intracellular. R08304 (EC 1.14.14.1), encoded by CYP3A28 or CYP3A74 or CYP3A76 or CYP2E1.
- 4-hydroxycyclophosphamide <=> 4-Ketocyclophosphamide in the intracellular. R08277 (EC 1.14.14.1), encoded by CYP3A28 or CYP3A74 or CYP3A76.
- H2O + 4-Glutathionyl cyclophosphamide <=> Aldophosphamide + glutathione in the intracellular. 4-glutathionyl cyclophosphamide hydrolase (EC 2.5.1.18), encoded by GSTA2 or LOC281806 or LOC327709 or MGST1 or GSTO1 or MGST3 or GSTT2 or GSTT1 or GSTA5 or GSTP1 or GSTA4 or GSTK1 or GSTO2 or GSTM3 or LOC615514 or GSTM2 or MGST2 or GSTA3 or GSTA1 or LOC783879 or LOC785216 or 789355.
- 2-Ethylidene-1,5-dimethyl-3,3-diphenylpyrrolidine <=> Methadone in the intracellular. R08339 (EC 1.14.14.1), encoded by CYP3A28 or CYP3A74 or CYP3A76.
- LAAM <=> nor-LAAM in the intracellular. R08341 (EC 1.14.14.1), encoded by CYP3A28 or CYP3A74 or CYP3A76.
- nor-LAAM <=> dinor-LAAM in the intracellular. R08342 (EC 1.14.14.1), encoded by CYP3A28 or CYP3A74 or CYP3A76.
- 2-Hydroxycarbamazepine <=> 2-Hydroxyiminostilbene in the intracellular. R08318 (EC 1.14.14.1), encoded by CYP3A28 or CYP3A74 or CYP3A76.
- 2-Ethylidene-1,5-dimethyl-3,3-diphenylpyrrolidine <=> 2-Ethyl-5-methyl-3,3-diphenyl-1-pyrroline in the intracellular. R08340 (EC 1.14.14.1), encoded by CYP3A28 or CYP3A74 or CYP3A76.
- Citalopram N-oxide <=> Citalopram in the intracellular. R08344 (EC 1.14.14.1), encoded by CYP2D6 or CYP2D43.
- Citalopram <=> Demethylcitalopram in the intracellular. R08343 (EC 1.14.14.1), encoded by CYP3A28 or CYP3A74 or CYP3A76 or CYP2C23 or CYP2C90 or CYP2D6 or CYP2D43.
- Demethylcitalopram <=> Didemethylcitalopram in the intracellular. R08345 (EC 1.14.14.1), encoded by CYP2D6 or CYP2D43.